Lactobacillus reuteri strain 609i (Tjmoutinho/Lactobacillus): Anthocyanin biosynthesis
Organism: Limosilactobacillus reuteri
6 reactions and 1 gene.
The model file names no subsystems; reactions are grouped by the subsystem or pathway that their identifiers have in BiGG, VMH, KEGG or MetaCyc, so a group may be only a fragment of its pathway.

1. hydroxycinnamoyl-CoA:anthocyanidin 3,5-diglucoside 5-O-glucoside-6'''-O-hydroxycinnamoyltransferase (rxn07670_c), EC 2.3.1.153
   4-Coumaroyl-CoA + Pelargonin ⇌ CoA + Pelargonidin 3-O-beta-D-glucoside 5-O-(6-coumaroyl-beta-D-glucoside)  (cytosol)
   Genes: 1598_._316_._peg_._1817

2. hydroxycinnamoyl-CoA:anthocyanidin 3,5-diglucoside 5-O-glucoside-6'''-O-hydroxycinnamoyltransferase (rxn07721_c), EC 2.3.1.153
   Caffeoyl-CoA + Cyanin ⇌ CoA + Cyanidin 3-glucoside 5-caffeoylglucoside  (cytosol)
   Genes: 1598_._316_._peg_._1817

3. hydroxycinnamoyl-CoA:anthocyanidin 3,5-diglucoside 5-O-glucoside-6'''-O-hydroxycinnamoyltransferase (rxn07734_c), EC 2.3.1.153
   Caffeoyl-CoA + Delphin ⇌ CoA + Delphinidin 3-glucoside 5-caffoyl-glucoside  (cytosol)
   Genes: 1598_._316_._peg_._1817

4. hydroxycinnamoyl-CoA:anthocyanidin 3,5-diglucoside 5-O-glucoside-6'''-O-hydroxycinnamoyltransferase (rxn07673_c), EC 2.3.1.153
   4-Coumaroyl-CoA + Delphin ⇌ CoA + Delphinidin 3-O-beta-D-glucoside 5-O-(6-coumaroyl-beta-D-glucoside)  (cytosol)
   Genes: 1598_._316_._peg_._1817

5. hydroxycinnamoyl-CoA:anthocyanidin 3,5-diglucoside 5-O-glucoside-6'''-O-hydroxycinnamoyltransferase (rxn07720_c), EC 2.3.1.153
   Caffeoyl-CoA + Pelargonin ⇌ CoA + Pelargonidin 3-glucoside 5-caffeoylglucoside  (cytosol)
   Genes: 1598_._316_._peg_._1817

6. hydroxycinnamoyl-CoA:anthocyanidin 3,5-diglucoside 5-O-glucoside-6'''-O-hydroxycinnamoyltransferase (rxn07672_c), EC 2.3.1.153
   4-Coumaroyl-CoA + Cyanin ⇌ CoA + Cyanidin 3-O-beta-D-glucoside 5-O-(6-coumaroyl-beta-D-glucoside)  (cytosol)
   Genes: 1598_._316_._peg_._1817